Glycine, serine and threonine metabolism in Shewanella sp. S7
Subsystem of Shewanella_sp_S7_bc7_testmultiplegenomes (TheMEMOLab/SalmonMicrobialGenomeAtlas_SMGA), a genome-scale metabolic model of Shewanella sp. S7. It holds 26 reactions and 34 genes.
The model file names no subsystems; reactions are grouped by the subsystem or pathway that their identifiers have in BiGG, VMH, KEGG or MetaCyc, so a group may be only a fragment of its pathway.

- ATP + L-Aspartate <=> ADP + 4-Phospho-L-aspartate in the cytosol. ATP L aspartate 4 phosphotransferase (EC 2.7.2.4), encoded by Shewanella_sp._S7_bc7__testmultiplegenomes.RAST.CDS.3911 or Shewanella_sp._S7_bc7__testmultiplegenomes.RAST.CDS.1254 or Shewanella_sp._S7_bc7__testmultiplegenomes.RAST.CDS.1829 or Shewanella_sp._S7_bc7__testmultiplegenomes.RAST.CDS.3168.
- H+ + NADPH + 4-Phospho-L-aspartate => Phosphate + NADP+ + L-Aspartate 4-semialdehyde in the cytosol. L Aspartate 4 semialdehyde NADP plus oxidoreductase phosphorylating (EC 1.2.1.11), encoded by Shewanella_sp._S7_bc7__testmultiplegenomes.RAST.CDS.897.
- NAD+ + L-Homoserine <=> H+ + NADH + L-Aspartate 4-semialdehyde in the cytosol. L Homoserine NAD plus oxidoreductase (EC 1.1.1.3), encoded by Shewanella_sp._S7_bc7__testmultiplegenomes.RAST.CDS.3168 or Shewanella_sp._S7_bc7__testmultiplegenomes.RAST.CDS.3911.
- NADP+ + L-Homoserine <=> H+ + NADPH + L-Aspartate 4-semialdehyde in the cytosol. L homoserine NADP plus oxidoreductase (EC 1.1.1.3), encoded by Shewanella_sp._S7_bc7__testmultiplegenomes.RAST.CDS.3911 or Shewanella_sp._S7_bc7__testmultiplegenomes.RAST.CDS.3168.
- H2O + O-Phospho-L-serine => Phosphate + L-Serine in the cytosol. O phospho L serine phosphohydrolase (EC 3.1.3.3), encoded by Shewanella_sp._S7_bc7__testmultiplegenomes.RAST.CDS.1397 or Shewanella_sp._S7_bc7__testmultiplegenomes.RAST.CDS.4225.
- L-Serine => Ammonium + Pyruvate in the cytosol. L serine ammonia lyase (EC 4.2.1.13, 4.3.1.17, 4.3.1.19), encoded by (Shewanella_sp._S7_bc7__testmultiplegenomes.RAST.CDS.496 and Shewanella_sp._S7_bc7__testmultiplegenomes.RAST.CDS.496) or Shewanella_sp._S7_bc7__testmultiplegenomes.RAST.CDS.2163.
- Pyruvate + L-Serine <=> L-Alanine + Hydroxypyruvate in the cytosol. L Serine pyruvate aminotransferase (EC 2.6.1.51), encoded by Shewanella_sp._S7_bc7__testmultiplegenomes.RAST.CDS.2162.
- H2O + Glycine + 5,10-Methylenetetrahydrofolate <=> L-Serine + 5,6,7,8-Tetrahydrofolate in the cytosol. 5 10 Methylenetetrahydrofolate glycine hydroxymethyltransferase (EC 2.1.2.1), encoded by Shewanella_sp._S7_bc7__testmultiplegenomes.RAST.CDS.1294.
- L-Serine + C'-(3-Indolyl)-glycerol 3-phosphate => H2O + L-Tryptophan + Glyceraldehyde 3-phosphate in the cytosol. L serine hydro lyase adding 1 C indol 3 ylglycerol 3 phosphate L tryptophan and glyceraldehyde 3 phosphate forming (EC 4.2.1.20), encoded by Shewanella_sp._S7_bc7__testmultiplegenomes.RAST.CDS.860 and Shewanella_sp._S7_bc7__testmultiplegenomes.RAST.CDS.859.
- 5,6,7,8-Tetrahydrofolate + S Aminomethyldihydrolipoylprotein => Ammonium + 5,10-Methylenetetrahydrofolate + Dihydrolipolprotein in the cytosol. S aminomethyldihydrolipoylprotein 6S tetrahydrofolate aminomethyltransferase ammonia forming (EC 2.1.2.10), encoded by Shewanella_sp._S7_bc7__testmultiplegenomes.RAST.CDS.1790 and Shewanella_sp._S7_bc7__testmultiplegenomes.RAST.CDS.1789.
- NAD+ + Dihydrolipolprotein <=> H+ + NADH + Lipoylprotein in the cytosol. dihydrolipoylprotein NAD plus oxidoreductase (EC 1.8.1.4), encoded by Shewanella_sp._S7_bc7__testmultiplegenomes.RAST.CDS.2046.
- H+ + Glycine + Lipoylprotein => CO2 + S Aminomethyldihydrolipoylprotein in the cytosol. glycine lipoylprotein oxidoreductase decarboxylating and acceptor aminomethylating (EC 1.4.4.2), encoded by Shewanella_sp._S7_bc7__testmultiplegenomes.RAST.CDS.1788 or Shewanella_sp._S7_bc7__testmultiplegenomes.RAST.CDS.1787.
- ATP + glyc_R => H+ + ADP + 3-Phospho-D-glycerate in the cytosol. ATP R glycerate 3 phosphotransferase (EC 2.7.1.31), encoded by Shewanella_sp._S7_bc7__testmultiplegenomes.RAST.CDS.4227.
- NAD+ + 3-Phospho-D-glycerate <=> H+ + NADH + 3-Phosphohydroxypyruvate in the cytosol. 3 Phospho D glycerate NAD plus 2 oxidoreductase (EC 1.1.1.95), encoded by Shewanella_sp._S7_bc7__testmultiplegenomes.RAST.CDS.3696 or Shewanella_sp._S7_bc7__testmultiplegenomes.RAST.CDS.3422 or Shewanella_sp._S7_bc7__testmultiplegenomes.RAST.CDS.1898.
- 2-Oxoglutarate + O-Phospho-L-serine <=> L-Glutamate + 3-Phosphohydroxypyruvate in the cytosol. 3 Phosphoserine 2 oxoglutarate aminotransferase (EC 2.6.1.52), encoded by Shewanella_sp._S7_bc7__testmultiplegenomes.RAST.CDS.408.
- ATP + L-Homoserine => H+ + ADP + O-Phospho-L-homoserine in the cytosol. ATP L homoserine O phosphotransferase (EC 2.7.1.39), encoded by Shewanella_sp._S7_bc7__testmultiplegenomes.RAST.CDS.3912.
- H2O + O-Phospho-L-homoserine => Phosphate + L-Threonine in the cytosol. O phospho L homoserine phosphate lyase adding waterL threonine forming (EC 4.2.3.1, 4.2.99.2), encoded by Shewanella_sp._S7_bc7__testmultiplegenomes.RAST.CDS.3913.
- L-Threonine => Ammonium + 2-Oxobutanoate in the cytosol. L threonine ammonia lyase 2 oxobutanoate forming (EC 4.3.1.19), encoded by Shewanella_sp._S7_bc7__testmultiplegenomes.RAST.CDS.2163.
- NAD+ + L-Threonine <=> H+ + NADH + L-2-Amino-3-oxobutanoate in the cytosol. L threonine NAD plus oxidoreductase (EC 1.1.1.103), encoded by Shewanella_sp._S7_bc7__testmultiplegenomes.RAST.CDS.2550.
- H2O + O2 + Aminoacetone => Ammonium + Hydrogen peroxide + Methylglyoxal in the cytosol. aminoacetone oxygen oxidoreductasedeaminating (EC 1.4.3.21, 1.4.3.4), encoded by Shewanella_sp._S7_bc7__testmultiplegenomes.RAST.CDS.1194.
- L-Allo-threonine <=> Acetaldehyde + Glycine in the cytosol. L Allothreonine acetaldehyde lyase (EC 4.1.2.48, 4.1.2.49, 4.1.2.5), encoded by Shewanella_sp._S7_bc7__testmultiplegenomes.RAST.CDS.1154.
- Acetaldehyde + Glycine => L-Threonine in the cytosol. L threonine acetaldehyde lyase glycine forming (EC 4.1.2.5), encoded by Shewanella_sp._S7_bc7__testmultiplegenomes.RAST.CDS.1154.
- Acetyl-CoA + Glycine => CoA + L-2-Amino-3-oxobutanoate in the cytosol. Acetyl CoA glycine C acetyltransferase (EC 2.3.1.29), encoded by Shewanella_sp._S7_bc7__testmultiplegenomes.RAST.CDS.2549.
- NAD+ + Choline <=> H+ + NADH + Betaine aldehyde in the cytosol. R08557 (EC 1.1.1.1), encoded by Shewanella_sp._S7_bc7__testmultiplegenomes.RAST.CDS.3958 or (Shewanella_sp._S7_bc7__testmultiplegenomes.RAST.CDS.3954 or Shewanella_sp._S7_bc7__testmultiplegenomes.RAST.CDS.39 or Shewanella_sp._S7_bc7__testmultiplegenomes.RAST.CDS.112).
- H2O + NAD+ + Betaine aldehyde => 2 H+ + NADH + Glycine betaine in the cytosol. p cumic alcohol NAD plus oxidoreductase (EC 1.2.1.8), encoded by Shewanella_sp._S7_bc7__testmultiplegenomes.RAST.CDS.3957.
- H2O + NADP+ + Betaine aldehyde => 2 H+ + NADPH + Glycine betaine in the cytosol. p Cumic alcohol NADP plus oxidoreductase (EC 1.2.1.8), encoded by Shewanella_sp._S7_bc7__testmultiplegenomes.RAST.CDS.3957.

Genes: Shewanella_sp._S7_bc7__testmultiplegenomes.RAST.CDS.496, Shewanella_sp._S7_bc7__testmultiplegenomes.RAST.CDS.2163, Shewanella_sp._S7_bc7__testmultiplegenomes.RAST.CDS.2549, Shewanella_sp._S7_bc7__testmultiplegenomes.RAST.CDS.3911, Shewanella_sp._S7_bc7__testmultiplegenomes.RAST.CDS.1254, Shewanella_sp._S7_bc7__testmultiplegenomes.RAST.CDS.1829, Shewanella_sp._S7_bc7__testmultiplegenomes.RAST.CDS.3168, Shewanella_sp._S7_bc7__testmultiplegenomes.RAST.CDS.1397, Shewanella_sp._S7_bc7__testmultiplegenomes.RAST.CDS.4225, Shewanella_sp._S7_bc7__testmultiplegenomes.RAST.CDS.2162, Shewanella_sp._S7_bc7__testmultiplegenomes.RAST.CDS.1154, Shewanella_sp._S7_bc7__testmultiplegenomes.RAST.CDS.1294, Shewanella_sp._S7_bc7__testmultiplegenomes.RAST.CDS.2550, Shewanella_sp._S7_bc7__testmultiplegenomes.RAST.CDS.3913, Shewanella_sp._S7_bc7__testmultiplegenomes.RAST.CDS.3696, Shewanella_sp._S7_bc7__testmultiplegenomes.RAST.CDS.3422, Shewanella_sp._S7_bc7__testmultiplegenomes.RAST.CDS.1898, Shewanella_sp._S7_bc7__testmultiplegenomes.RAST.CDS.4227, Shewanella_sp._S7_bc7__testmultiplegenomes.RAST.CDS.3912, Shewanella_sp._S7_bc7__testmultiplegenomes.RAST.CDS.897, Shewanella_sp._S7_bc7__testmultiplegenomes.RAST.CDS.1194, Shewanella_sp._S7_bc7__testmultiplegenomes.RAST.CDS.3957, Shewanella_sp._S7_bc7__testmultiplegenomes.RAST.CDS.860, Shewanella_sp._S7_bc7__testmultiplegenomes.RAST.CDS.859, Shewanella_sp._S7_bc7__testmultiplegenomes.RAST.CDS.408, Shewanella_sp._S7_bc7__testmultiplegenomes.RAST.CDS.1788, Shewanella_sp._S7_bc7__testmultiplegenomes.RAST.CDS.1787, Shewanella_sp._S7_bc7__testmultiplegenomes.RAST.CDS.2046, Shewanella_sp._S7_bc7__testmultiplegenomes.RAST.CDS.1790, Shewanella_sp._S7_bc7__testmultiplegenomes.RAST.CDS.1789, Shewanella_sp._S7_bc7__testmultiplegenomes.RAST.CDS.3958, Shewanella_sp._S7_bc7__testmultiplegenomes.RAST.CDS.3954, Shewanella_sp._S7_bc7__testmultiplegenomes.RAST.CDS.39, Shewanella_sp._S7_bc7__testmultiplegenomes.RAST.CDS.112